Thiamine metabolism in Enterococcus faecalis F1
Subsystem of AGORA2 Enterococcus faecalis F1, a genome-scale metabolic model of Enterococcus faecalis F1, version 2.01. It holds 9 reactions and 10 genes.

reaction | equation | compartment | EC | gene rule | PMID
THII: tRNA uracil 4-sulfurtransferase | Adenylyl-[ThiS protein] + S-sulfanylcysteine-[IscS protein] + NADPH <=> AMP + HS-[IscS protein] + NADP+ + Thiocarboxy-[ThiS protein] | cytosol | - | 1169297.3.2627_15.peg | -
THZPSN: thiazole phosphate synthesis | ATP + L-cysteine + 1-deoxy-D-xylulose 5-phosphate + L-tyrosine => 4-Hydroxy-benzyl alcohol + 4-Methyl-5-(2-phosphoethyl)-thiazole + L-alanine + AMP + CO2 + H2O + H+ + Diphosphate | cytosol | - | unknown genes and (WO1_RS15205 or WO1_RS13655) and unknown gene | -
TMPPP: thiamine-phosphate diphosphorylase | 2-Methyl-4-amino-5-hydroxymethylpyrimidine diphosphate + 4-Methyl-5-(2-phosphoethyl)-thiazole + H+ => Diphosphate + Thiamin monophosphate | cytosol | 2.5.1.3 | WO1_RS16170 | -
TMPPP_1: Thiamine-phosphate diphosphorylase | 2-Methyl-4-amino-5-hydroxymethylpyrimidine diphosphate + 4-Methyl-5-[2-(phosphonooxy)ethyl]-1,3-thiazole-2-carboxylate + 2 H+ <=> CO2 + Diphosphate + Thiamin monophosphate | cytosol | - | 1169297.3.2470_5.peg | -
TMDPK: Thiamin Pyrophosphokinase (Ec 2.7.6.2) | ATP + Thiamin => AMP + H+ + Thiamine diphosphate | cytosol | 2.7.6.2 | WO1_RS17815 | -
TMN: thiaminase | H2O + Thiamin => 4-Amino-5-hydroxymethyl-2-methylpyrimidine + 4-Methyl-5-(2-hydroxyethyl)-thiazole + H+ | cytosol | 3.5.99.2 | WO1_RS16125 | -
HMPK1: hydroxymethylpyrimidine kinase (ATP) | 4-Amino-5-hydroxymethyl-2-methylpyrimidine + ATP => 4-Amino-2-methyl-5-phosphomethylpyrimidine + ADP + H+ | cytosol | 2.7.1.49 | WO1_RS16165 | -
PMPK: phosphomethylpyrimidine kinase | 4-Amino-2-methyl-5-phosphomethylpyrimidine + ATP => 2-Methyl-4-amino-5-hydroxymethylpyrimidine diphosphate + ADP | cytosol | 2.7.4.7 | 1169297.3.2469_18.peg | -
HETZK: hydroxyethylthiazole kinase | 4-Methyl-5-(2-hydroxyethyl)-thiazole + ATP => 4-Methyl-5-(2-phosphoethyl)-thiazole + ADP + H+ | cytosol | 2.7.1.50 | WO1_RS16175 | -

Genes: WO1_RS16175, WO1_RS16165, 1169297.3.2469_18.peg, 1169297.3.2627_15.peg, WO1_RS15205, WO1_RS13655, WO1_RS17815, WO1_RS16125, WO1_RS16170, 1169297.3.2470_5.peg